Biotin metabolism in Desulfarculus baarsii (strain ATCC 33931 / DSM 2075 / VKM B-1802 / 2st14)
Subsystem of Path2Models BMID000000141744, a genome-scale metabolic model of Desulfarculus baarsii (strain ATCC 33931 / DSM 2075 / VKM B-1802 / 2st14). It holds 15 reactions and 14 genes.
The model assigns no subsystems; reactions are grouped by the KEGG pathway of their KEGG reaction, so a group may be only a fragment of its pathway. Arrows are two-way because the pipeline did not curate directions.

- H(+) + AMP + Holo-[carboxylase] ⇌ biotinyl-5'-AMP + Apo-[carboxylase] in the intracellular. Biotinyl-5'-AMP:apo-[carboxylase] ligase (AMP-forming) (EC 6.3.4.10, 6.3.4.11, 6.3.4.15, 6.3.4.9), encoded by Deba_0208. KEGG R05145.
- H(+) + ATP + biotin ⇌ diphosphate(3-) + biotinyl-5'-AMP in the intracellular. biotin:CoA ligase (AMP-forming) (EC 6.2.1.11, 6.3.4.10, 6.3.4.11, 6.3.4.15, 6.3.4.9), encoded by Deba_0208. KEGG R01074.
- diphosphate(3-) + AMP + pimeloyl-CoA(5-) ⇌ CoA + pimelate(2-) + ATP in the intracellular. 6-Carboxyhyxanoate:CoA ligase (AMP-forming) (EC 6.2.1.14), encoded by MetaCyc_GH2J_620_MONOMER. KEGG R03209.
- 3 H(+) + dethiobiotin(1-) + ADP + phosphate ⇌ 7,8-diaminononanoate cation + CO(2) + ATP in the intracellular. 7,8-Diaminononanoate:carbon-dioxide cyclo-ligase (EC 6.3.3.3), encoded by Deba_0608 or MetaCyc_GH2J_621_MONOMER. KEGG R03182.
- H(+) + L-alanine zwitterion + pimeloyl-CoA(5-) ⇌ 8-amino-7-oxononanoic acid zwitterion + CoA + CO(2) in the intracellular. 6-Carboxyhexanoyl-CoA:L-alanine C-carboxyhexanoyltransferase (decarboxylating) (EC 2.3.1.47), encoded by Deba_0607 or MetaCyc_GH2J_620_MONOMER. KEGG R03210.
- 8-amino-7-oxononanoic acid zwitterion + S-adenosyl-L-methionine ⇌ 7,8-diaminononanoate cation + S-adenosyl-4-methylthio-2-oxobutanoate in the intracellular. S-Adenosyl-L-methionine:8-amino-7-oxononanoate aminotransferase (EC 2.6.1.62), encoded by Deba_0606 or MetaCyc_GH2J_619_MONOMER. KEGG R03231.
- 8-amino-7-oxononanoic acid zwitterion + CO(2) + holo-[acyl-carrier protein] ⇌ Pimelyl-[acyl-carrier protein] + L-alanine zwitterion in the intracellular. RXN-11484.c (EC 2.3.1.47), encoded by Deba_0607. KEGG R10124.
- CO(2) + holo-[acyl-carrier protein] + 3-Ketopimeloyl-[acp] methyl ester ⇌ carboxyacetyl-[acyl-carrier protein] + Glutaryl-[acp] methyl ester in the intracellular. glutaryl-[acp]-methyl-ester:malonyl-[acyl-carrier protein] C-acyltransferase (decarboxylating) (EC 2.3.1.179, 2.3.1.41), encoded by Deba_2386. KEGG R10119.
- H(+) + S-adenosyl-L-homocysteine + Malonyl-[acp] methyl ester ⇌ S-adenosyl-L-methionine + carboxyacetyl-[acyl-carrier protein] in the intracellular. S-adenosyl-L-methionine:malonyl-CoA O-methyltransferase (EC 2.1.1.197), encoded by Deba_1029. KEGG R09543.
- 2 H(+) + dethiobiotin(1-) + 2 S-adenosyl-L-methionine + 2 e(-) + a sulfur acceptor ⇌ biotin + 2 5'-deoxyadenosine + 2 L-methionine zwitterion in the intracellular. dethiobiotin:sulfur sulfurtransferase (EC 2.8.1.6), encoded by Deba_0605 or Deba_3036. KEGG R01078.
- CO(2) + holo-[acyl-carrier protein] + 3-Ketoglutaryl-[acp] methyl ester ⇌ carboxyacetyl-[acyl-carrier protein] + Malonyl-[acp] methyl ester in the intracellular. malonyl-[acyl-carrier protein]-methyl-ester:malonyl-[acyl-carrier protein] C-acyltransferase (EC 2.3.1.179, 2.3.1.41), encoded by Deba_2386. KEGG R10115.
- H(+) + NADPH + 3-Ketoglutaryl-[acp] methyl ester ⇌ NADP(+) + 3-Hydroxyglutaryl-[acp] methyl ester in the intracellular. 3-hydroxyglutaryl-[acp]-methyl-ester:NADP+ oxidoreductase (EC 1.1.1.100), encoded by Deba_1430 or Deba_2388. KEGG R10116.
- H2O + Enoylglutaryl-[acp] methyl ester ⇌ 3-Hydroxyglutaryl-[acp] methyl ester in the intracellular. 3-hydroxyglutaryl-[acp]-methyl-ester hydro-lyase (EC 4.2.1.59), encoded by Deba_2106. KEGG R10117.
- H(+) + NADPH + 3-Ketopimeloyl-[acp] methyl ester ⇌ NADP(+) + 3-Hydroxypimeloyl-[acp] methyl ester in the intracellular. 3-hydroxypimeloyl-[acp]-methyl-ester:NADP+ oxidoreductase (EC 1.1.1.100), encoded by Deba_1430 or Deba_2388. KEGG R10120.
- H2O + Enoylpimeloyl-[acp] methyl ester ⇌ 3-Hydroxypimeloyl-[acp] methyl ester in the intracellular. 3-hydroxypimeloyl-[acp]-methyl-ester hydro-lyase (EC 4.2.1.59), encoded by Deba_2106. KEGG R10121.

Genes: Deba_0208, Deba_0605, Deba_3036, Deba_0608, MetaCyc_GH2J_621_MONOMER, Deba_0606, MetaCyc_GH2J_619_MONOMER, Deba_0607, MetaCyc_GH2J_620_MONOMER, Deba_1029, Deba_1430, Deba_2388, Deba_2106, Deba_2386